Pyrimidine synthesis in Proteus mirabilis ATCC 29906
Subsystem of AGORA 1.03 Proteus mirabilis ATCC 29906, a genome-scale metabolic model of Proteus mirabilis ATCC 29906. It holds 25 reactions and 19 genes.

1. Carbamoyl-Phosphate Synthase (Glutamine-Hydrolysing), EC 6.3.5.5
   2 ATP + L-glutamine + H2O + Bicarbonate → 2 ADP + Carbamoyl phosphate + L-glutamate(1-) + 2 H+ + phosphate  (cytosol)
   Genes: 525369.4.peg.1985 or 525369.4.peg.1986

2. aspartate carbamoyltransferase, EC 2.1.3.2
   L-aspartate(1-) + Carbamoyl phosphate → N-Carbamoyl-L-aspartate + H+ + phosphate  (cytosol)
   Genes: 525369.4.peg.2797

3. Dihydroorotase, EC 3.5.2.3
   (S)-dihydroorotate + H2O ⇌ N-Carbamoyl-L-aspartate + H+  (cytosol)
   Genes: 525369.4.peg.602

4. CTP Synthase (Glutamine), EC 6.3.4.2
   ATP + L-glutamine + H2O + UTP → ADP + CTP + L-glutamate(1-) + 2 H+ + phosphate  (cytosol)
   Genes: 525369.4.peg.1802

5. dihydoorotic acid dehydrogenase (quinone8)
   (S)-dihydroorotate + Ubiquinone-8 → Orotate + Ubiquinol-8  (cytosol)
   Genes: g.2021.peg.650

6. Orotidine-5-phosphate pyrophosphate phosphoribosyltransferase
   Orotate + 5-Phospho-alpha-D-ribose 1-diphosphate → Orotidine 5-phosphate + Diphosphate  (cytosol)
   Genes: 525369.4.peg.3058

7. Orotidine-5-Phosphate Decarboxylase, EC 4.1.1.23
   H+ + Orotidine 5-phosphate → CO2 + UMP  (cytosol)
   Genes: 525369.4.peg.187

8. dihydroorotic acid (menaquinone-8)
   (S)-dihydroorotate + Menaquinone 8 → Menaquinol 8 + Orotate  (cytosol)
   Genes: g.2021.peg.650

9. Fumarate dependent DHORD, EC 1.3.98.1
   (S)-dihydroorotate + Fumarate → Orotate + Succinate  (cytosol)
   Genes: 525369.4.peg.1572

10. thymidine kinase GTPThymidine
   GTP + Thymidine → dTMP + GDP + H+  (cytosol)

11. Uridine Kinase (ATP:Uridine), EC 2.7.1.213, 2.7.1.48
   ATP + Uridine → ADP + H+ + UMP  (cytosol)
   Genes: g.2021.peg.694

12. cytidine kinase (dCTP:Cytidine)
   Cytidine + dCTP → CMP + dCDP + H+  (cytosol)
   Genes: g.2021.peg.694

13. cytidine kinase (dUTP:Cytidine)
   Cytidine + dUTP → CMP + dUDP + H+  (cytosol)
   Genes: g.2021.peg.694

14. cytidine kinase (dATP:Cytidine)
   Cytidine + dATP → CMP + dADP + H+  (cytosol)
   Genes: g.2021.peg.694

15. cytidine kinase (dGTP:Cytidine)
   Cytidine + dGTP → CMP + dGDP + H+  (cytosol)
   Genes: g.2021.peg.694

16. cytidine kinase (dTTP:Cytidine)
   Cytidine + dTTP → CMP + dTDP + H+  (cytosol)
   Genes: g.2021.peg.694

17. uridine kinase (GTP:Uridine), EC 2.7.1.48
   GTP + Uridine → GDP + H+ + UMP  (cytosol)
   Genes: g.2021.peg.694

18. Urik3, EC 2.7.1.48
   ITP(3-) + Uridine → H+ + IDP(3-) + UMP  (cytosol)
   Genes: g.2021.peg.694

19. uridine kinase (UTP:Uridine)
   Uridine + UTP → H+ + UDP + UMP  (cytosol)
   Genes: g.2021.peg.694

20. uridine kinase (dCTP:Uridine)
   dCTP + Uridine → dCDP + H+ + UMP  (cytosol)
   Genes: g.2021.peg.694

21. uridine kinase (dUTP:Uridine)
   dUTP + Uridine → dUDP + H+ + UMP  (cytosol)
   Genes: g.2021.peg.694

22. uridine kinase (dATP:Uridine)
   dATP + Uridine → dADP + H+ + UMP  (cytosol)
   Genes: g.2021.peg.694

23. uridine kinase (dGTP:Uridine)
   dGTP + Uridine → dGDP + H+ + UMP  (cytosol)
   Genes: g.2021.peg.694

24. uridine kinase (dTTP:Uridine)
   dTTP + Uridine → dTDP + H+ + UMP  (cytosol)
   Genes: g.2021.peg.694

25. yUMP synthetase
   alpha-D-Ribose 5-phosphate + uracil ⇌ H2O + Pseudouridine 5-phosphate  (cytosol)
   Genes: ((g.2021.peg.3579) and (g.2021.peg.2264)) or ((g.2021.peg.1204) and (g.2021.peg.2420) and (g.2021.peg.101) and (g.2021.peg.2973) and (g.2021.peg.2478 or g.2021.peg.1140) and (g.2021.peg.2792))

Genes: 525369.4.peg.2797, 525369.4.peg.1985, 525369.4.peg.1986, 525369.4.peg.1802, g.2021.peg.650, 525369.4.peg.1572, 525369.4.peg.602, 525369.4.peg.187, 525369.4.peg.3058, g.2021.peg.694, g.2021.peg.3579, g.2021.peg.2264, g.2021.peg.1204, g.2021.peg.2420, g.2021.peg.101, g.2021.peg.2973, g.2021.peg.2478, g.2021.peg.1140, g.2021.peg.2792